Valine, leucine and isoleucine biosynthesis - Helicobacter pylori 2018
KEGG pathway hpw00290
Organism: Helicobacter pylori 2018 (Prokaryotes > Bacteria > Campylobacterota > Helicobacter)
Genes are placed on KEGG's reference pathway by orthology. The organism may not use every step.
Class: Metabolism > Amino acid metabolism

## Valine/isoleucine biosynthesis, pyruvate => valine / 2-oxobutanoate => isoleucine (module M00019, partly present)
1. Pyruvate => (S)-2-Acetolactate. Reaction R00226. No gene is listed for this step.
2. (S)-2-Acetolactate <=> 3-Hydroxy-3-methyl-2-oxobutanoic acid (R05071, EC 1.1.1.86). Catalysed by ketol-acid reductoisomerase: ilvC (hp2018_0340).
3. 3-Hydroxy-3-methyl-2-oxobutanoic acid <=> (R)-2,3-Dihydroxy-3-methylbutanoate. (R)-2,3-Dihydroxy-3-methylbutanoate + NADP+ <=> 3-Hydroxy-3-methyl-2-oxobutanoic acid + NADPH + H+ (R04440, EC 1.1.1.86). Catalysed by ketol-acid reductoisomerase: ilvC.
Alternative to steps 2-3: (S)-2-Acetolactate => (R)-2,3-Dihydroxy-3-methylbutanoate. (R)-2,3-Dihydroxy-3-methylbutanoate + NADP+ <=> (S)-2-Acetolactate + NADPH + H+ (R04439, EC 1.1.1.86). Catalysed by ketol-acid reductoisomerase: ilvC.
4. (R)-2,3-Dihydroxy-3-methylbutanoate => 3-Methyl-2-oxobutanoic acid. Reaction R04441. No gene is listed for this step.
5. 3-Methyl-2-oxobutanoic acid => L-Valine. L-Valine + 2-Oxoglutarate <=> 3-Methyl-2-oxobutanoic acid + L-Glutamate (R01214, EC 2.6.1.42). Catalysed by branched-chain amino acid aminotransferase: ilvE (hp2018_1404).
6. New starting compound: 2-Oxobutanoate => (S)-2-Aceto-2-hydroxybutanoate. Reaction R08648. No gene is listed for this step.
7. (S)-2-Aceto-2-hydroxybutanoate <=> (R)-3-Hydroxy-3-methyl-2-oxopentanoate (R05069, EC 1.1.1.86). Catalysed by ketol-acid reductoisomerase: ilvC.
8. (R)-3-Hydroxy-3-methyl-2-oxopentanoate <=> (R)-2,3-Dihydroxy-3-methylpentanoate. (R)-2,3-Dihydroxy-3-methylpentanoate + NADP+ <=> (R)-3-Hydroxy-3-methyl-2-oxopentanoate + NADPH + H+ (R05068, EC 1.1.1.86). Catalysed by ketol-acid reductoisomerase: ilvC.
9. (R)-2,3-Dihydroxy-3-methylpentanoate => (S)-3-Methyl-2-oxopentanoic acid. Reaction R05070. No gene is listed for this step.
10. (S)-3-Methyl-2-oxopentanoic acid => L-Isoleucine. L-Isoleucine + 2-Oxoglutarate <=> (S)-3-Methyl-2-oxopentanoic acid + L-Glutamate (R02199, EC 2.6.1.42). Catalysed by branched-chain amino acid aminotransferase: ilvE.

## Further reactions
L-Leucine <=> 4-Methyl-2-oxopentanoate. L-Leucine + 2-Oxoglutarate <=> 4-Methyl-2-oxopentanoate + L-Glutamate (R01090, EC 2.6.1.42). Catalysed by branched-chain amino acid aminotransferase: ilvE.
